glycolysis I (from glucose 6-phosphate) in an organism or community that the file does not name
Subsystem of Andres (Talon-Jost/SynCom), a genome-scale metabolic model of an organism or community that the file does not name. It holds 43 reactions and 13 genes.

reaction | equation | compartment | EC | gene rule | PMID
2-phospho-D-glycerate hydro-lyase (phosphoenolpyruvate-forming) | 2-Phospho-D-glycerate <=> H2O + Phosphoenolpyruvate | cytosol | 4.2.1.11 | gnl_DSMZ_unitig_0_quiver_consensus_1349908_1351194 | -
ATP:pyruvate 2-O-phosphotransferase | H+ + ADP + Phosphoenolpyruvate => Pyruvate + ATP | cytosol | 2.7.1.40 | gnl_DSMZ_unitig_0_quiver_consensus_1862643_1861252 or gnl_DSMZ_unitig_0_quiver_consensus_5559125_5560558 | -
ATP:pyruvate,water phosphotransferase | H2O + Pyruvate + ATP => Phosphate + 3 H+ + AMP + Phosphoenolpyruvate | cytosol | 2.7.9.2 | gnl_DSMZ_unitig_0_quiver_consensus_2034503_2036848 | -
GTP:pyruvate 2-O-phosphotransferase | H+ + Phosphoenolpyruvate + GDP => Pyruvate + GTP | cytosol | 2.7.1.40 | gnl_DSMZ_unitig_0_quiver_consensus_1862643_1861252 or gnl_DSMZ_unitig_0_quiver_consensus_5559125_5560558 | -
CTP:pyruvate 2-O-phosphotransferase | H+ + Phosphoenolpyruvate + CDP => Pyruvate + CTP | cytosol | 2.7.1.40 | gnl_DSMZ_unitig_0_quiver_consensus_1862643_1861252 or gnl_DSMZ_unitig_0_quiver_consensus_5559125_5560558 | -
CTP:D-fructose-6-phosphate 1-phosphotransferase | CTP + D-fructose-6-phosphate => H+ + CDP + D-fructose-1,6-bisphosphate | cytosol | 2.7.1.11 | - | -
D-Fructose-1,6-bisphosphate 1-phosphohydrolase | H2O + D-fructose-1,6-bisphosphate => Phosphate + D-fructose-6-phosphate | cytosol | 3.1.3.11 | gnl_DSMZ_unitig_0_quiver_consensus_471083_472090 | -
ATP:D-fructose-6-phosphate 1-phosphotransferase | ATP + D-fructose-6-phosphate => H+ + ADP + D-fructose-1,6-bisphosphate | cytosol | 2.7.1.11 | - | -
D-fructose-1,6-bisphosphate D-glyceraldehyde-3-phosphate-lyase (glycerone-phosphate-forming) | D-fructose-1,6-bisphosphate <=> Glycerone-phosphate + Glyceraldehyde3-phosphate | cytosol | 4.1.2.13, 4.1.2.7 | gnl_DSMZ_unitig_0_quiver_consensus_6549105_6548059 | -
D-glyceraldehyde-3-phosphate aldose-ketose-isomerase | Glyceraldehyde3-phosphate <=> Glycerone-phosphate | cytosol | 5.3.1.1 | gnl_DSMZ_unitig_0_quiver_consensus_938659_939411 | -
Sedoheptulose 1,7-bisphosphate D-glyceraldehyde-3-phosphate-lyase | Sedoheptulose 1,7-bisphosphate <=> Glycerone-phosphate + D-Erythrose4-phosphate | cytosol | 4.1.2.13, 4.1.2.7 | gnl_DSMZ_unitig_0_quiver_consensus_6549105_6548059 | -
D-Fructose 1-phosphate D-glyceraldehyde-3-phosphate-lyase | D-fructose-1-phosphate <=> Glycerone-phosphate + D-Glyceraldehyde | cytosol | 4.1.2.13, 4.1.2.7 | gnl_DSMZ_unitig_0_quiver_consensus_6549105_6548059 | -
beta-D-fructose-1,6-bisphosphate D-glyceraldehyde-3-phosphate-lyase (glycerone-phosphate-forming) | 1,6-di-O-phosphonato-beta-D-fructofuranose <=> Glycerone-phosphate + Glyceraldehyde3-phosphate | cytosol | 4.1.2.13, 4.1.2.7 | gnl_DSMZ_unitig_0_quiver_consensus_6549105_6548059 | -
D-Glyceraldehyde-3-phosphate:NAD+ oxidoreductase(phosphorylating) | Phosphate + NAD + Glyceraldehyde3-phosphate <=> H+ + NADH + 1,3-Bisphospho-D-glycerate | cytosol | 1.2.1.12 | gnl_DSMZ_unitig_0_quiver_consensus_2143366_2144766 or gnl_DSMZ_unitig_0_quiver_consensus_5284974_5285963 or gnl_DSMZ_unitig_0_quiver_consensus_6552226_6551234 | -
ATP:3-phospho-D-glycerate 1-phosphotransferase | ATP + 3-Phosphoglycerate <=> ADP + 1,3-Bisphospho-D-glycerate | cytosol | 2.7.2.3 | gnl_DSMZ_unitig_0_quiver_consensus_6551165_6550011 | -
UTP:D-fructose-6-phosphate 1-phosphotransferase | UTP + D-fructose-6-phosphate => H+ + UDP + D-fructose-1,6-bisphosphate | cytosol | 2.7.1.11 | - | -
ITP:D-fructose-6-phosphate 1-phosphotransferase | ITP + D-fructose-6-phosphate => H+ + IDP + D-fructose-1,6-bisphosphate | cytosol | 2.7.1.11 | - | -
ITP:pyruvate 2-O-phosphotransferase | H+ + Phosphoenolpyruvate + IDP => Pyruvate + ITP | cytosol | 2.7.1.40 | gnl_DSMZ_unitig_0_quiver_consensus_1862643_1861252 or gnl_DSMZ_unitig_0_quiver_consensus_5559125_5560558 | -
ITP:Sedoheptulose 7-phosphate 1-phosphotransferase | ITP + Sedoheptulose7-phosphate => H+ + IDP + Sedoheptulose 1,7-bisphosphate | cytosol | 2.7.1.11 | - | -
ITP:D-Tagatose 6-phosphate 1-phosphotransferase | ITP + D-Tagatose 6-phosphate => H+ + IDP + D-Tagatose 1,6-biphosphate | cytosol | 2.7.1.11 | - | -
ITP:D-fructose-6-phosphate 1-phosphotransferase | ITP + 6-O-phosphonato-beta-D-fructofuranose => H+ + IDP + 1,6-di-O-phosphonato-beta-D-fructofuranose | cytosol | 2.7.1.11 | - | -
beta-D-Fructose 1,6-bisphosphate 1-phosphohydrolase | H2O + 1,6-di-O-phosphonato-beta-D-fructofuranose => Phosphate + 6-O-phosphonato-beta-D-fructofuranose | cytosol | 3.1.3.11 | gnl_DSMZ_unitig_0_quiver_consensus_471083_472090 | -
CTP:D-fructose-6-phosphate 1-phosphotransferase | CTP + 6-O-phosphonato-beta-D-fructofuranose => H+ + CDP + 1,6-di-O-phosphonato-beta-D-fructofuranose | cytosol | 2.7.1.11 | - | -
Fructose-bisphosphatase | H2O + 1,6-di-O-phosphonato-beta-D-fructofuranose => Phosphate + D-fructose-6-phosphate | cytosol | 3.1.3.11 | gnl_DSMZ_unitig_0_quiver_consensus_471083_472090 | -
D-glucose-6-phosphate aldose-ketose-isomerase | D-glucose-6-phosphate <=> D-fructose-6-phosphate | cytosol | 5.3.1.9 | gnl_DSMZ_unitig_0_quiver_consensus_6033052_6034668 | -
beta-D-Glucose 6-phosphate ketol-isomerase | beta-D-Glucose 6-phosphate <=> D-fructose-6-phosphate | cytosol | 5.3.1.9 | gnl_DSMZ_unitig_0_quiver_consensus_6033052_6034668 | -
UTP:D-fructose-6-phosphate 1-phosphotransferase | UTP + 6-O-phosphonato-beta-D-fructofuranose => H+ + UDP + 1,6-di-O-phosphonato-beta-D-fructofuranose | cytosol | 2.7.1.11 | - | -
alpha-D-Glucose 6-phosphate ketol-isomerase | 6-O-phosphonato-alpha-D-glucopyranose <=> 6-O-phosphonato-beta-D-fructofuranose | cytosol | 5.3.1.9 | gnl_DSMZ_unitig_0_quiver_consensus_6033052_6034668 | -
ATP:D-fructose-6-phosphate 1-phosphotransferase | ATP + 6-O-phosphonato-beta-D-fructofuranose => H+ + ADP + 1,6-di-O-phosphonato-beta-D-fructofuranose | cytosol | 2.7.1.11 | - | -
CTP:Sedoheptulose 7-phosphate 1-phosphotransferase | CTP + Sedoheptulose7-phosphate => H+ + CDP + Sedoheptulose 1,7-bisphosphate | cytosol | 2.7.1.11 | - | -
CTP:D-Tagatose 6-phosphate 1-phosphotransferase | CTP + D-Tagatose 6-phosphate => H+ + CDP + D-Tagatose 1,6-biphosphate | cytosol | 2.7.1.11 | - | -
UTP:pyruvate 2-O-phosphotransferase | H+ + UDP + Phosphoenolpyruvate => Pyruvate + UTP | cytosol | 2.7.1.40 | gnl_DSMZ_unitig_0_quiver_consensus_1862643_1861252 or gnl_DSMZ_unitig_0_quiver_consensus_5559125_5560558 | -
UTP:Sedoheptulose 7-phosphate 1-phosphotransferase | UTP + Sedoheptulose7-phosphate => H+ + UDP + Sedoheptulose 1,7-bisphosphate | cytosol | 2.7.1.11 | - | -
UTP:D-Tagatose 6-phosphate 1-phosphotransferase | UTP + D-Tagatose 6-phosphate => H+ + UDP + D-Tagatose 1,6-biphosphate | cytosol | 2.7.1.11 | - | -
dATP:pyruvate 2-O-phosphotransferase | H+ + Phosphoenolpyruvate + dADP => Pyruvate + dATP | cytosol | 2.7.1.40 | gnl_DSMZ_unitig_0_quiver_consensus_1862643_1861252 or gnl_DSMZ_unitig_0_quiver_consensus_5559125_5560558 | -
dGTP:pyruvate 2-O-phosphotransferase | H+ + Phosphoenolpyruvate + dGDP => Pyruvate + dGTP | cytosol | 2.7.1.40 | gnl_DSMZ_unitig_0_quiver_consensus_1862643_1861252 or gnl_DSMZ_unitig_0_quiver_consensus_5559125_5560558 | -
NTP:pyruvate O2-phosphotransferase | H+ + Phosphoenolpyruvate + NDP => Pyruvate + NTP | cytosol | 2.7.1.40 | gnl_DSMZ_unitig_0_quiver_consensus_1862643_1861252 or gnl_DSMZ_unitig_0_quiver_consensus_5559125_5560558 | -
2,3-bisphospho-D-glycerate 2-phosphohydrolase | H2O + DPG => Phosphate + 2 H+ + 3-Phosphoglycerate | cytosol | 5.4.2.11, 3.1.3.13 | - | -
2-Phospho-D-glycerate 2,3-phosphomutase | 2-Phospho-D-glycerate <=> 3-Phosphoglycerate | cytosol | 5.4.2.12 | gnl_DSMZ_unitig_0_quiver_consensus_448960_447434 | -
ATP:Sedoheptulose 7-phosphate 1-phosphotransferase | ATP + Sedoheptulose7-phosphate => H+ + ADP + Sedoheptulose 1,7-bisphosphate | cytosol | 2.7.1.11 | - | -
alpha-D-Glucose 6-phosphate ketol-isomerase | D-glucose-6-phosphate <=> beta-D-Glucose 6-phosphate | cytosol | 5.3.1.9 | gnl_DSMZ_unitig_0_quiver_consensus_6033052_6034668 | -
ATP:D-tagatose-6-phosphate 1-phosphotransferase | ATP + D-Tagatose 6-phosphate => H+ + ADP + D-Tagatose 1,6-biphosphate | cytosol | 2.7.1.56 | - | -
3-Phospho-D-erythronate hydro-lyase | 3-Phospho-D-erythronate <=> H2O + Phosphoenol-4-deoxy-3-tetrulosonate | cytosol | 4.2.1.11 | gnl_DSMZ_unitig_0_quiver_consensus_1349908_1351194 | -

Genes: gnl_DSMZ_unitig_0_quiver_consensus_2034503_2036848, gnl_DSMZ_unitig_0_quiver_consensus_1862643_1861252, gnl_DSMZ_unitig_0_quiver_consensus_5559125_5560558, gnl_DSMZ_unitig_0_quiver_consensus_1349908_1351194, gnl_DSMZ_unitig_0_quiver_consensus_471083_472090, gnl_DSMZ_unitig_0_quiver_consensus_6033052_6034668, gnl_DSMZ_unitig_0_quiver_consensus_938659_939411, gnl_DSMZ_unitig_0_quiver_consensus_2143366_2144766, gnl_DSMZ_unitig_0_quiver_consensus_5284974_5285963, gnl_DSMZ_unitig_0_quiver_consensus_6552226_6551234, gnl_DSMZ_unitig_0_quiver_consensus_6549105_6548059, gnl_DSMZ_unitig_0_quiver_consensus_6551165_6550011, gnl_DSMZ_unitig_0_quiver_consensus_448960_447434